A KEGG organism pathway
Organism: Ralstonia pseudosolanacearum GMI1000 (Prokaryotes > Bacteria > Betaproteobacteria > Ralstonia) (part 2 of 3)
Genes are placed on KEGG's reference pathway by orthology. The organism may not use every step.

Further reactions
- 5-Oxopentanoate <=> Glutarate. 5-Oxopentanoate + NAD+ + H2O <=> Glutarate + NADH + H+ (R02401, EC 1.2.1.20). Catalysed by succinate-semialdehyde dehydrogenase / glutarate-semialdehyde dehydrogenase: gabD1 (RSc0028), gabD2 (RSp1611).
- Glutarate <=> Glutaryl-CoA. Glutarate + Succinyl-CoA <=> Glutaryl-CoA + Succinate (R13035, EC 2.8.3.-). Catalysed by glutaryl-CoA transferase: RSc0796.
- Glutaryl-CoA <=> Crotonoyl-CoA. Glutaryl-CoA + Electron-transferring flavoprotein <=> Crotonoyl-CoA + Reduced electron-transferring flavoprotein + CO2 (R02488, EC 1.3.8.6). Catalysed by glutaryl-CoA dehydrogenase: gcdH (RSc0756).
- Delta1-Piperideine-2-carboxylate <=> L-Pipecolate. L-Pipecolate + NADP+ <=> Delta1-Piperideine-2-carboxylate + NADPH + H+ (R02203, EC 1.5.1.1). Catalysed by 1-piperideine-2-carboxylate/1-pyrroline-2-carboxylate reductase [NAD(P)H]: RSc3352.
- L-2-Aminoadipate 6-semialdehyde <=> L-2-Aminoadipate (R13037). Catalysed by L-aminoadipate-semialdehyde dehydrogenase: RSc0161, RSp1591.
- trans-3-Hydroxycinnamate <=> trans-2,3-Dihydroxycinnamate. trans-3-Hydroxycinnamate + Oxygen + NADH + H+ <=> trans-2,3-Dihydroxycinnamate + H2O + NAD+ (R06787, EC 1.14.13.127). Catalysed by 3-(3-hydroxy-phenyl)propionate hydroxylase: RSp0702.
- p-Tolualdehyde <=> Toluate. p-Tolualdehyde + NADP+ + H2O <=> Toluate + NADPH + H+ (R05289, EC 1.2.1.28). Catalysed by benzaldehyde dehydrogenase (NAD): RSp0229.
- 2-Methylbenzaldehyde <=> o-Toluate. 2-Methylbenzaldehyde + NADP+ + H2O <=> o-Toluate + NADPH + H+ (R05663, EC 1.2.1.28). Catalysed by benzaldehyde dehydrogenase (NAD): RSp0229.
- 3-Methylbenzaldehyde <=> m-Methylbenzoate. 3-Methylbenzaldehyde + NADP+ + H2O <=> m-Methylbenzoate + NADPH + H+ (R05664, EC 1.2.1.28). Catalysed by benzaldehyde dehydrogenase (NAD): RSp0229.
- Acetate <=> Acetyl-CoA. ATP + Acetate + CoA <=> AMP + Diphosphate + Acetyl-CoA (R00235, EC 6.2.1.1). Catalysed by acetyl-CoA synthetase: acsA (RSc1952), RSp0651, RSp1265.
- 10-Formyltetrahydrofolate <=> 5,10-Methenyltetrahydrofolate. 5,10-Methenyltetrahydrofolate + H2O <=> 10-Formyltetrahydrofolate + H+ (R01655, EC 3.5.4.9). Catalysed by methylenetetrahydrofolate dehydrogenase (NADP+) / methenyltetrahydrofolate cyclohydrolase: folD (RSc1596).
- 5,10-Methenyltetrahydrofolate <=> 5,10-Methylenetetrahydrofolate. 5,10-Methylenetetrahydrofolate + NADP+ <=> 5,10-Methenyltetrahydrofolate + NADPH (R01220, EC 1.5.1.5). Catalysed by methylenetetrahydrofolate dehydrogenase (NADP+) / methenyltetrahydrofolate cyclohydrolase: folD.
- 5,10-Methylenetetrahydrofolate <=> 5-Methyltetrahydrofolate. 5-Methyltetrahydrofolate + NAD+ <=> 5,10-Methylenetetrahydrofolate + NADH + H+ (R07168, EC 1.5.1.54). Catalysed by methylenetetrahydrofolate reductase (NADH): metF (RSc0091).
- Naphthalene <=> cis-1,2-Dihydronaphthalene-1,2-diol. Naphthalene + Oxygen + NADH + H+ <=> cis-1,2-Dihydronaphthalene-1,2-diol + NAD+ (R02968, EC 1.14.12.12). Catalysed by naphthalene 1,2-dioxygenase ferredoxin component: nagAb; naphthalene 1,2-dioxygenase ferredoxin reductase component: nagAa.
- Maleic acid <=> Fumarate (R01087, EC 5.2.1.1). Catalysed by maleate isomerase: RSc1822.
- (2R)-O-Phospho-3-sulfolactate <=> (2R)-3-Sulfolactate. (2R)-O-Phospho-3-sulfolactate + H2O <=> (2R)-3-Sulfolactate + Orthophosphate (R05789, EC 3.1.3.71). Catalysed by 2-phosphosulfolactate phosphatase: RSc1273.
- (2R)-3-Sulfolactate <=> 3-Sulfopyruvate. (2R)-3-Sulfolactate + NAD+ <=> 3-Sulfopyruvate + NADH + H+ (R07136, EC 1.1.1.37). Catalysed by malate dehydrogenase: mdh.
- D-Galactonate <=> 2-Dehydro-3-deoxy-D-galactonate. D-Galactonate <=> 2-Dehydro-3-deoxy-D-galactonate + H2O (R03033, EC 4.2.1.6). Catalysed by galactonate dehydratase: dgoAb (RSc2751).
- 5-Carboxymethyl-2-hydroxymuconate <=> 5-Carboxy-2-oxohept-3-enedioate (R04379, EC 5.3.3.10). Catalysed by 5-carboxymethyl-2-hydroxymuconate isomerase: hpaF (RSc2419).
- 2,3-Dihydroxy-p-cumate <=> 2-Hydroxy-3-carboxy-6-oxo-7-methylocta-2,4-dienoate. 2,3-Dihydroxy-p-cumate + Oxygen <=> 2-Hydroxy-3-carboxy-6-oxo-7-methylocta-2,4-dienoate (R05248, EC 1.13.11.-). Catalysed by 2,3-dihydroxy-p-cumate/2,3-dihydroxybenzoate 3,4-dioxygenase: cmtC (RSp0888).
- 2-Hydroxy-3-carboxy-6-oxo-7-methylocta-2,4-dienoate <=> 2-Hydroxy-6-oxo-7-methylocta-2,4-dienoate. 2-Hydroxy-3-carboxy-6-oxo-7-methylocta-2,4-dienoate <=> 2-Hydroxy-6-oxo-7-methylocta-2,4-dienoate + CO2 (R05377, EC 4.1.1.-). Catalysed by HCOMODA/2-hydroxy-3-carboxy-muconic semialdehyde decarboxylase: cmtD (RSp0889).
- 2-Dehydro-3-deoxy-D-gluconate <=> 2-Dehydro-3-deoxy-6-phospho-D-gluconate. ATP + 2-Dehydro-3-deoxy-D-gluconate <=> ADP + 2-Dehydro-3-deoxy-6-phospho-D-gluconate (R01541, EC 2.7.1.45). Catalysed by 2-dehydro-3-deoxygluconokinase: RSp1184.
- 3-Oxopropanoate <=> Acetyl-CoA. 3-Oxopropanoate + CoA + NAD+ <=> Acetyl-CoA + CO2 + NADH + H+ (R00705, EC 1.2.1.18, 1.2.1.27). Catalysed by malonate-semialdehyde dehydrogenase (acetylating) / methylmalonate-semialdehyde dehydrogenase: RSc2536, mmsA (RSp0650), RSp1055.
- 3-Oxopropanoate <=> Acetyl-CoA. 3-Oxopropanoate + CoA + NADP+ <=> Acetyl-CoA + CO2 + NADPH + H+ (R00706, EC 1.2.1.18). Catalysed by malonate-semialdehyde dehydrogenase (acetylating) / methylmalonate-semialdehyde dehydrogenase: RSc2536, mmsA, RSp1055.
- (S)-Malate <=> Pyruvate + CO2. (S)-Malate + NADP+ <=> Pyruvate + CO2 + NADPH + H+ (R00216, EC 1.1.1.40). Catalysed by malate dehydrogenase (oxaloacetate-decarboxylating)(NADP+): maeB1 (RSc2123), maeB2 (RSc2767).
- 2-Oxo-2,3-dihydrofuran-5-acetate <=> 3-Oxoadipate. 2-Oxo-2,3-dihydrofuran-5-acetate + H2O <=> 3-Oxoadipate (R02991, EC 3.1.1.24). Catalysed by 3-oxoadipate enol-lactonase: pcaD2 (RSc0298), pcaD (RSc2250).
- Benzaldehyde <=> Benzoate. Benzaldehyde + NAD+ + H2O <=> Benzoate + NADH + H+ (R01419, EC 1.2.1.28). Catalysed by benzaldehyde dehydrogenase (NAD): RSp0229.
- Nitrite <=> Ammonia. Ammonia + 3 NADP+ + 2 H2O <=> Nitrite + 3 NADPH + 3 H+ (R00789, EC 1.7.1.4). Catalysed by nitrite reductase [NAD(P)H] large subunit: RSp1220.
- Thiosulfate <=> Sulfate. Thiosulfate + 5 H2O + 8 Ferricytochrome c <=> 2 Sulfate + 8 Ferrocytochrome c + 10 H+ (R10151). Catalysed by L-cysteine S-thiosulfotransferase: RSc3256; L-cysteine S-thiosulfotransferase: RSc3255; S-sulfosulfanyl-L-cysteine sulfohydrolase: RSc3253; sulfur-oxidizing protein SoxY: RSc3259; sulfur-oxidizing protein SoxZ: RSc3258.
- Hydrogen sulfide <=> Sulfur. Hydrogen sulfide + 2 Ferricytochrome c <=> Sulfur + 2 Ferrocytochrome c + 2 H+ (R09499, EC 1.8.2.3). Catalysed by sulfide dehydrogenase [flavocytochrome c] flavoprotein chain: soxF (RSc3262); cytochrome subunit of sulfide dehydrogenase: RSc3263.
- Acetaldehyde <=> Acetate. Acetaldehyde + NAD+ + H2O <=> Acetate + NADH + H+ (R00710, EC 1.2.1.3). Catalysed by aldehyde dehydrogenase (NAD+): betB (RSc1456), RSc2350.
- Acetaldehyde <=> Acetate. Acetaldehyde + NADP+ + H2O <=> Acetate + NADPH + H+ (R00711, EC 1.2.1.-). Catalysed by aldehyde dehydrogenase: exaC (RSc3128).
- Glycolate <=> Glyoxylate. Glycolate + NADP+ <=> Glyoxylate + NADPH + H+ (R00465, EC 1.1.1.79). Catalysed by glyoxylate/hydroxypyruvate/2-ketogluconate reductase: RSc1034, RSp0945; glyoxylate/hydroxypyruvate reductase: RSc0262.
- Glycolate <=> Glyoxylate. Glycolate + Oxygen <=> Glyoxylate + Hydrogen peroxide (R00475, EC 1.1.3.15). Catalysed by glycolate dehydrogenase FAD-linked subunit: glcD (RSc2666); glycolate dehydrogenase FAD-binding subunit: glcE (RSc2667); glycolate dehydrogenase iron-sulfur subunit: glcF (RSc2668).
- Glycolate <=> Glyoxylate. Glycolate + Acceptor <=> Glyoxylate + Reduced acceptor (R00476, EC 1.1.99.14). Catalysed by glycolate dehydrogenase FAD-linked subunit: glcD; glycolate dehydrogenase FAD-binding subunit: glcE; glycolate dehydrogenase iron-sulfur subunit: glcF.
- Fumarate + Acetoacetate <=> 4-Fumarylacetoacetate. Acetoacetate + Fumarate <=> 4-Fumarylacetoacetate + H2O (R01364, EC 3.7.1.2). Catalysed by fumarylacetoacetase: hmgB (RSp0690); fumarylacetoacetate (FAA) hydrolase: RSc0301.
- (S)-Malate <=> Glyoxylate. (S)-Malate + CoA <=> Acetyl-CoA + H2O + Glyoxylate (R00472, EC 2.3.3.9). Catalysed by malate synthase: aceB (RSc1363).
- Pyruvate <=> Phosphoenolpyruvate. ATP + Pyruvate <=> ADP + Phosphoenolpyruvate (R00200, EC 2.7.1.40). Catalysed by pyruvate kinase: pykA1 (RSc0572), pykA2 (RSp1448).
- Pyruvate <=> Acetyl-CoA. Pyruvate + CoA + NAD+ <=> Acetyl-CoA + CO2 + NADH + H+ (R00209, EC 1.2.1.104). Catalysed by pyruvate dehydrogenase E1 component: aceE (RSc1600); dihydrolipoyl dehydrogenase: RSc1271, lpdA (RSc1603); pyruvate dehydrogenase E2 component (dihydrolipoyllysine-residue acetyltransferase): aceF (RSc1601).
- Pyruvate + Succinate semialdehyde <=> 2,4-Dihydroxyhept-2-enedioate. Succinate semialdehyde + Pyruvate <=> 2,4-Dihydroxyhept-2-enedioate (R01647, EC 4.1.2.52). Catalysed by 4-hydroxy-2-oxoheptanedioate aldolase: hpaI1 (RSc1591), hpaI2 (RSp1613).
- Succinate semialdehyde <=> Succinate. Succinate semialdehyde + NAD+ + H2O <=> Succinate + NADH + H+ (R00713, EC 1.2.1.16). Catalysed by succinate-semialdehyde dehydrogenase / glutarate-semialdehyde dehydrogenase: gabD1, gabD2.
- Succinate semialdehyde <=> Succinate. Succinate semialdehyde + NADP+ + H2O <=> Succinate + NADPH + H+ (R00714, EC 1.2.1.16, 1.2.1.79). Catalysed by succinate-semialdehyde dehydrogenase / glutarate-semialdehyde dehydrogenase: gabD1, gabD2.
- (S)-3-Hydroxybutanoyl-CoA <=> Acetoacetyl-CoA. (S)-3-Hydroxybutanoyl-CoA + NADP+ <=> Acetoacetyl-CoA + NADPH + H+ (R01976, EC 1.1.1.157). Catalysed by 3-hydroxybutyryl-CoA dehydrogenase: paaH1, paaH2.
- 2-Hydroxymuconate semialdehyde <=> 3-Carboxy-2-hydroxymuconate semialdehyde. 2-Hydroxymuconate semialdehyde + CO2 <=> 3-Carboxy-2-hydroxymuconate semialdehyde (R02763, EC 4.1.1.-). Catalysed by HCOMODA/2-hydroxy-3-carboxy-muconic semialdehyde decarboxylase: cmtD.
- Oxaloacetate <=> Phosphoenolpyruvate. GTP + Oxaloacetate <=> GDP + Phosphoenolpyruvate + CO2 (R00431, EC 4.1.1.32). Catalysed by phosphoenolpyruvate carboxykinase (GTP): pckG (RSc0017).
- Oxaloacetate <=> Phosphoenolpyruvate. ITP + Oxaloacetate <=> IDP + Phosphoenolpyruvate + CO2 (R00726, EC 4.1.1.32). Catalysed by phosphoenolpyruvate carboxykinase (GTP): pckG.
- Adipyl-CoA <=> 5-Carboxy-2-pentenoyl-CoA. Adipyl-CoA + FAD <=> 5-Carboxy-2-pentenoyl-CoA + FADH2 (R06943, EC 1.3.99.-). Catalysed by acyl-CoA dehydrogenase: RSp0687.
- L-Glutamate <=> L-Glutamine. 2 L-Glutamate + NADP+ <=> L-Glutamine + 2-Oxoglutarate + NADPH + H+ (R00114, EC 1.4.1.13). Catalysed by glutamate synthase (NADPH) large chain: gltB; glutamate synthase (NADPH) small chain: gltD.
- L-Glutamate <=> 2-Oxoglutarate. L-Glutamate + NAD+ + H2O <=> 2-Oxoglutarate + Ammonia + NADH + H+ (R00243, EC 1.4.1.3). Catalysed by glutamate dehydrogenase (NAD(P)+): gdhA.
- 2-Oxoglutarate <=> Succinyl-CoA. 2-Oxoglutarate + CoA + NAD+ <=> Succinyl-CoA + CO2 + NADH + H+ (R08549, EC 1.2.1.105). Catalysed by 2-oxoglutarate dehydrogenase E1 component: odhA (RSc1269), sucA (RSp1364); dihydrolipoyl dehydrogenase: RSc1271, lpdA; 2-oxoglutarate dehydrogenase E2 component (dihydrolipoamide succinyltransferase): sucB (RSc1270).
- 4-Aminobutanoate <=> Succinate semialdehyde. 4-Aminobutanoate + 2-Oxoglutarate <=> Succinate semialdehyde + L-Glutamate (R01648, EC 2.6.1.19). Catalysed by 4-aminobutyrate aminotransferase: goaG (RSc0029).
- L-Glutamate <=> L-Glutamyl-tRNA(Glu). tRNA(Glu) + L-Glutamate + ATP <=> L-Glutamyl-tRNA(Glu) + Diphosphate + AMP (R05578, EC 6.1.1.17). Catalysed by glutamyl-tRNA synthetase: gltX (RSc1179).
- L-Glutamyl-tRNA(Glu) <=> (S)-4-Amino-5-oxopentanoate. L-Glutamyl-tRNA(Glu) + NADPH + H+ <=> (S)-4-Amino-5-oxopentanoate + tRNA(Glu) + NADP+ (R04109, EC 1.2.1.70). Catalysed by glutamyl-tRNA reductase: hemA (RSc2900).
- (S)-4-Amino-5-oxopentanoate <=> 5-Aminolevulinate. 5-Aminolevulinate <=> (S)-4-Amino-5-oxopentanoate (R02272, EC 5.4.3.8). Catalysed by glutamate-1-semialdehyde 2,1-aminomutase: hemL (RSc0666).
- 5-Aminolevulinate <=> Porphobilinogen. 2 5-Aminolevulinate <=> Porphobilinogen + 2 H2O (R00036, EC 4.2.1.24). Catalysed by porphobilinogen synthase: hemB (RSc2989).
- Porphobilinogen <=> Hydroxymethylbilane. 4 Porphobilinogen + H2O <=> Hydroxymethylbilane + 4 Ammonia (R00084, EC 2.5.1.61). Catalysed by hydroxymethylbilane synthase: hemC (RSc2357).
- Hydroxymethylbilane <=> Uroporphyrinogen III. Hydroxymethylbilane <=> Uroporphyrinogen III + H2O (R03165, EC 4.2.1.75). Catalysed by uroporphyrinogen III methyltransferase / synthase: RSc2356.
- Uroporphyrinogen III <=> Precorrin 2. 2 S-Adenosyl-L-methionine + Uroporphyrinogen III <=> 2 S-Adenosyl-L-homocysteine + Precorrin 2 (R03194, EC 2.1.1.107). Catalysed by uroporphyrin-III C-methyltransferase: nirE (RSc2420); uroporphyrinogen III methyltransferase / synthase: RSc2356.
- Isocitrate <=> Glyoxylate. Isocitrate <=> Succinate + Glyoxylate (R00479, EC 4.1.3.1). Catalysed by isocitrate/methylisocitrate lyase: aceA.
- 3-Phospho-D-glycerate <=> 3-Phosphonooxypyruvate. 3-Phospho-D-glycerate + NAD+ <=> 3-Phosphonooxypyruvate + NADH + H+ (R01513, EC 1.1.1.95). Catalysed by D-3-phosphoglycerate dehydrogenase / 2-oxoglutarate reductase: serA (RSc0016).
- Glycerone phosphate <=> Methylglyoxal. Glycerone phosphate <=> Methylglyoxal + Orthophosphate (R01016, EC 4.2.3.3). Catalysed by methylglyoxal synthase: mgsA (RSc2185).
- D-Ribose 5-phosphate <=> 5-Phospho-alpha-D-ribose 1-diphosphate. ATP + D-Ribose 5-phosphate <=> AMP + 5-Phospho-alpha-D-ribose 1-diphosphate (R01049, EC 2.7.6.1). Catalysed by ribose-phosphate pyrophosphokinase: RSc0202, prsA (RSc0395).
- D-Lysine <=> 6-Amino-2-oxohexanoate. D-Lysine + 2-Oxo acid <=> 6-Amino-2-oxohexanoate + D-Amino acid (R02851, EC 2.6.1.21). Catalysed by D-alanine transaminase: RSp0714.
- Delta1-Piperideine-2-carboxylate <=> L-Pipecolate. L-Pipecolate + NAD+ <=> Delta1-Piperideine-2-carboxylate + NADH + H+ (R02201, EC 1.5.1.1). Catalysed by 1-piperideine-2-carboxylate/1-pyrroline-2-carboxylate reductase [NAD(P)H]: RSc3352.
- L-Serine <=> O-Acetyl-L-serine. L-Serine + Acetyl-CoA <=> O-Acetyl-L-serine + CoA (R00586, EC 2.3.1.30). Catalysed by serine O-acetyltransferase: cysE2 (RSc1162), cysE1 (RSp1439).
- Hydrogen sulfide + O-Acetyl-L-serine <=> Acetate + L-Cysteine. O-Acetyl-L-serine + Hydrogen sulfide <=> L-Cysteine + Acetate (R00897, EC 2.5.1.47). Catalysed by cysteine synthase: cysK1 (RSp0276).
- L-Serine <=> 5,10-Methylenetetrahydromethanopterin. L-Serine + 5,6,7,8-Tetrahydromethanopterin <=> 5,10-Methylenetetrahydromethanopterin + Glycine + H2O (R09099, EC 2.1.2.1). Catalysed by glycine hydroxymethyltransferase: glyA1, glyA2.
- 2-Phospho-D-glycerate <=> 3-Phospho-D-glycerate (R01518, EC 5.4.2.11). Catalysed by 2,3-bisphosphoglycerate-dependent phosphoglycerate mutase: gpmA (RSc0353); 2,3-bisphosphoglycerate-dependent phosphoglycerate mutase: gpmB (RSc0499).
- alpha-D-Glucose 6-phosphate <=> beta-D-Fructose 6-phosphate (R02740, EC 5.3.1.9). Catalysed by glucose-6-phosphate isomerase: pgi.
- Homogentisate <=> 4-Maleylacetoacetate. Homogentisate + Oxygen <=> 4-Maleylacetoacetate (R02519, EC 1.13.11.5). Catalysed by homogentisate 1,2-dioxygenase: hmgA (RSp0691).
- 4-Maleylacetoacetate <=> 4-Fumarylacetoacetate (R03181, EC 5.2.1.2). Catalysed by maleylacetoacetate isomerase: gstB (RSc0384), nagL (RSc1085).
- 2,5-Dihydroxybenzoate <=> Maleylpyruvate. 2,5-Dihydroxybenzoate + Oxygen <=> Maleylpyruvate (R02656, EC 1.13.11.4). Catalysed by gentisate 1,2-dioxygenase: nagI (RSc1087), RSc1825.
- 3-Fumarylpyruvate <=> Fumarate + Pyruvate. 3-Fumarylpyruvate + H2O <=> Fumarate + Pyruvate (R01085, EC 3.7.1.20). Catalysed by fumarylpyruvate hydrolase: RSc0383, nagK (RSc1086).
- 4-Hydroxybenzoate <=> Phenol. 4-Hydroxybenzoate <=> Phenol + CO2 (R01238, EC 4.1.1.61). Catalysed by flavin prenyltransferase: ubiX (RSc2905).
- 3,4-Dihydroxybenzoate <=> 3-Carboxy-cis,cis-muconate. 3,4-Dihydroxybenzoate + Oxygen <=> 3-Carboxy-cis,cis-muconate (R01631, EC 1.13.11.3). Catalysed by protocatechuate 3,4-dioxygenase, alpha subunit: pcaG (RSc1442); protocatechuate 3,4-dioxygenase, beta subunit: pcaH (RSc1441).
- Formate <=> CO2. Formate + NAD+ <=> H+ + CO2 + NADH (R00519, EC 1.17.1.9). Catalysed by formate dehydrogenase major subunit: RSc2373; formate dehydrogenase iron-sulfur subunit: RSc2372; formate dehydrogenase subunit gamma: putative formate dehydrogenase (RSc2370).
- 4-Hydroxybenzoate <=> 3,4-Dihydroxybenzoate. 4-Hydroxybenzoate + Oxygen + NADPH + H+ <=> 3,4-Dihydroxybenzoate + NADP+ + H2O (R01298, EC 1.14.13.2). Catalysed by p-hydroxybenzoate 3-monooxygenase: pobB (RSc2242).
- 4-Hydroxybenzoate <=> 4-Hydroxybenzoyl-CoA. 4-Hydroxybenzoyl-CoA + H2O <=> 4-Hydroxybenzoate + CoA (R01301, EC 3.1.2.23). Catalysed by 4-hydroxybenzoyl-CoA thioesterase: RSc1827, RSp0038.
- 2,3-Dihydroxybenzoate <=> 3-Carboxy-2-hydroxymuconate semialdehyde. 2,3-Dihydroxybenzoate + Oxygen <=> 3-Carboxy-2-hydroxymuconate semialdehyde (R01507, EC 1.13.11.14). Catalysed by 2,3-dihydroxy-p-cumate/2,3-dihydroxybenzoate 3,4-dioxygenase: cmtC.
- Formaldehyde <=> Formate. Formaldehyde + NAD+ + H2O <=> Formate + NADH + H+ (R00604, EC 1.2.1.46). Catalysed by glutathione-independent formaldehyde dehydrogenase: fdhA (RSp0053).
- S-(Hydroxymethyl)glutathione <=> S-Formylglutathione. S-(Hydroxymethyl)glutathione + NAD+ <=> S-Formylglutathione + NADH + H+ (R06983, EC 1.1.1.284). Catalysed by S-(hydroxymethyl)glutathione dehydrogenase / alcohol dehydrogenase: adhC2 (RSc0605), adhC1 (RSp0069).
- S-Formylglutathione <=> Formate. S-Formylglutathione + H2O <=> Formate + Glutathione (R00527, EC 3.1.2.12). Catalysed by S-formylglutathione hydrolase: RSc0604.
- 3-Hydroxybenzaldehyde <=> 3-Hydroxybenzoate. 3-Hydroxybenzaldehyde + NAD+ + H2O <=> 3-Hydroxybenzoate + NADH + H+ (R07667, EC 1.2.1.28). Catalysed by benzaldehyde dehydrogenase (NAD): RSp0229.
- 4-Hydroxybenzaldehyde <=> 4-Hydroxybenzoate. 4-Hydroxybenzaldehyde + NAD+ + H2O <=> 4-Hydroxybenzoate + NADH + H+ (R01293, EC 1.2.1.28). Catalysed by benzaldehyde dehydrogenase (NAD): RSp0229.
- D-Gluconic acid <=> 6-Phospho-D-gluconate. ATP + D-Gluconic acid <=> ADP + 6-Phospho-D-gluconate (R01737, EC 2.7.1.12). Catalysed by gluconokinase: gntK (RSc0441), RSp0946.
- D-Gluconic acid <=> 2-Keto-D-gluconic acid. D-Gluconic acid + NADP+ <=> 2-Keto-D-gluconic acid + NADPH + H+ (R01739, EC 1.1.1.215). Catalysed by glyoxylate/hydroxypyruvate/2-ketogluconate reductase: RSc1034, RSp0945.
- L-Aspartate 4-semialdehyde <=> (2S,4S)-4-Hydroxy-2,3,4,5-tetrahydrodipicolinate. L-Aspartate 4-semialdehyde + Pyruvate <=> (2S,4S)-4-Hydroxy-2,3,4,5-tetrahydrodipicolinate + H2O (R10147, EC 4.3.3.7). Catalysed by 4-hydroxy-tetrahydrodipicolinate synthase: RSc0665, dapA (RSc1145), RSc2111.
- Pimeloyl-CoA <=> 6-Carboxyhex-2-enoyl-CoA. Pimeloyl-CoA + NAD+ <=> 6-Carboxyhex-2-enoyl-CoA + NADH + H+ (R05311, EC 1.3.1.62). Catalysed by pimeloyl-CoA dehydrogenase large subunit: RSc2045; pimeloyl-CoA dehydrogenase small subunit: RSc2044.
- 3-Hydroxypimeloyl-CoA <=> 3-Oxopimeloyl-CoA. 3-Hydroxypimeloyl-CoA + NAD+ <=> 3-Oxopimeloyl-CoA + NADH + H+ (R05305, EC 1.1.1.35). Catalysed by 3-hydroxyacyl-CoA dehydrogenase: RSc0474, RSc1759.
- 3-Oxopimeloyl-CoA <=> Glutaryl-CoA. 3-Oxopimeloyl-CoA + CoA <=> Glutaryl-CoA + Acetyl-CoA (R05586, EC 2.3.1.16). Catalysed by acetyl-CoA acyltransferase: RSc0475.
- Dimethylamine <=> Methylamine. Dimethylamine + H2O + Electron-transferring flavoprotein <=> Methylamine + Formaldehyde + Reduced electron-transferring flavoprotein (R01588, EC 1.5.8.1). Catalysed by dimethylamine/trimethylamine dehydrogenase: RSp0682.
- Trimethylamine <=> Dimethylamine. Trimethylamine + H2O + Electron-transferring flavoprotein <=> Dimethylamine + Formaldehyde + Reduced electron-transferring flavoprotein (R02511, EC 1.5.8.2). Catalysed by dimethylamine/trimethylamine dehydrogenase: RSp0682.
- Xanthine <=> Urate. Xanthine + NAD+ + H2O <=> Urate + NADH + H+ (R02103, EC 1.17.1.4). Catalysed by xanthine dehydrogenase small subunit: xdhA (RSc2095); xanthine dehydrogenase large subunit: xdhB (RSc2096).
- 5-Hydroxyisourate <=> 5-Hydroxy-2-oxo-4-ureido-2,5-dihydro-1H-imidazole-5-carboxylate. 5-Hydroxyisourate + H2O <=> 5-Hydroxy-2-oxo-4-ureido-2,5-dihydro-1H-imidazole-5-carboxylate (R06601, EC 3.5.2.17). Catalysed by 5-hydroxyisourate hydrolase: RSc2116.
- (S)-Allantoin <=> Allantoate. (S)-Allantoin + H2O <=> Allantoate (R02425, EC 3.5.2.5). Catalysed by allantoinase: RSc2120.
- Allantoate <=> (S)-Ureidoglycolate + Urea. Allantoate + H2O <=> (S)-Ureidoglycolate + Urea (R02422, EC 3.5.3.4). Catalysed by allantoicase: alc (RSc3274).
- Urea <=> HCO3- + Ammonia. Urea + 2 H2O <=> HCO3- + 2 Ammonia (R13420, EC 3.5.1.5). Catalysed by urease subunit alpha: ureC (RSc2032); urease subunit beta: ureB (RSc2033); urease subunit gamma: ureA (RSc2035).
- Ammonia <=> L-Glutamine. ATP + L-Glutamate + Ammonia <=> ADP + Orthophosphate + L-Glutamine (R00253, EC 6.3.1.2). Catalysed by glutamine synthetase: glnA2 (RSp0886).
- Urate <=> 5-Hydroxyisourate. Urate + NADH + H+ + Oxygen <=> 5-Hydroxyisourate + NAD+ + H2O (R09514, EC 1.14.13.113). Catalysed by FAD-dependent urate hydroxylase: RSc1881.
- Sulfite <=> Sulfate. Sulfite + H2O + 2 Ferricytochrome c <=> Sulfate + 2 Ferrocytochrome c + 2 H+ (R00528, EC 1.8.2.1). Catalysed by sulfite dehydrogenase (cytochrome) subunit A: sorAa (RSc0813).
- O-Succinyl-L-homoserine + Hydrogen sulfide <=> L-Homocysteine + Succinate (R01288, EC 2.5.1.48). Catalysed by cystathionine gamma-synthase: RSp0781.
- Hydrogen sulfide <=> Polysulfide. n Hydrogen sulfide + n Quinone <=> Polysulfide + n Hydroquinone (R10152, EC 1.8.5.4). Catalysed by sulfide:quinone oxidoreductase: RSc1542.
- 3-Oxoadipate <=> 3-Oxoadipyl-CoA. Succinyl-CoA + 3-Oxoadipate <=> Succinate + 3-Oxoadipyl-CoA (R02990, EC 2.8.3.6). Catalysed by 3-oxoadipate CoA-transferase, alpha subunit: pcaI (RSc2254); 3-oxoadipate CoA-transferase, beta subunit: pcaJ (RSc2253).
- Anthranilate <=> Anthraniloyl-CoA. ATP + Anthranilate + CoA <=> AMP + Diphosphate + Anthraniloyl-CoA (R00982, EC 6.2.1.32). Catalysed by 2-aminobenzoate-CoA ligase: RSp0037.
- Anthraniloyl-CoA <=> 2-Amino-5-oxocyclohex-1-enecarbonyl-CoA. Anthraniloyl-CoA + Oxygen + 2 NADH + 2 H+ <=> 2-Amino-5-oxocyclohex-1-enecarbonyl-CoA + H2O + 2 NAD+ (R03998, EC 1.14.13.40). Catalysed by anthraniloyl-CoA monooxygenase: RSc1826, RSp0032.
- Anthraniloyl-CoA <=> 2-Amino-5-oxocyclohex-1-enecarbonyl-CoA. Anthraniloyl-CoA + Oxygen + 2 NADPH + 2 H+ <=> 2-Amino-5-oxocyclohex-1-enecarbonyl-CoA + H2O + 2 NADP+ (R03999, EC 1.14.13.40). Catalysed by anthraniloyl-CoA monooxygenase: RSc1826, RSp0032.
- Thiosulfate <=> Sulfite. Thiosulfate + Cyanide ion <=> Sulfite + Thiocyanate (R01931, EC 2.8.1.1). Catalysed by thiosulfate/3-mercaptopyruvate sulfurtransferase: sseA (RSc2226).
- Parapyruvate <=> Pyruvate. Parapyruvate <=> 2 Pyruvate (R00008, EC 4.1.3.17). Catalysed by 4-hydroxy-4-methyl-2-oxoglutarate aldolase: RSp1231.
- D-Glucose 1-phosphate <=> UDP-glucose. UTP + D-Glucose 1-phosphate <=> Diphosphate + UDP-glucose (R00289, EC 2.7.7.9). Catalysed by UTP--glucose-1-phosphate uridylyltransferase: galU1 (RSc2237), galU2 (RSp0006).
- UDP-glucose <=> UDP-glucuronate. UDP-glucose + H2O + 2 NAD+ <=> UDP-glucuronate + 2 NADH + 2 H+ (R00286, EC 1.1.1.22). Catalysed by UDPglucose 6-dehydrogenase: ugd (RSc0913).
- 4-Carboxy-4-hydroxy-2-oxoadipate <=> Pyruvate + Oxaloacetate. 4-Carboxy-4-hydroxy-2-oxoadipate <=> Oxaloacetate + Pyruvate (R00350, EC 4.1.3.17). Catalysed by 4-hydroxy-4-methyl-2-oxoglutarate aldolase: RSp1231.
- O-Phospho-L-serine <=> L-Serine. O-Phospho-L-serine + H2O <=> L-Serine + Orthophosphate (R00582, EC 3.1.3.3). Catalysed by phosphoserine phosphatase: serB (RSc1640).
- (R)-Lactate <=> Pyruvate. (R)-Lactate + NAD+ <=> Pyruvate + NADH + H+ (R00704, EC 1.1.1.28). Catalysed by D-lactate dehydrogenase: ldhA (RSc3131).
- Ethanol <=> Acetaldehyde. Ethanol + NADP+ <=> Acetaldehyde + NADPH + H+ (R00746, EC 1.1.1.2). Catalysed by alcohol dehydrogenase (NADP+): RSc0632, RSp1124.

The pathway described above: Microbial metabolism in diverse environments - Ralstonia pseudosolanacearum GMI1000
KEGG pathway rso01120
